One subsystem of EMBL GEMs Collinsella intestinalis DSM 13280, a genome-scale metabolic model of Collinsella intestinalis DSM 13280: 4 reactions and 2 genes.
The model file names no subsystems; reactions are grouped by the subsystem or pathway that their identifiers have in BiGG, VMH, KEGG or MetaCyc, so a group may be only a fragment of its pathway.

1. Adenylate kinase (Inorganic triphosphate), EC 2.7.4.3
   AMP + Inorganic triphosphate ⇌ ADP + Diphosphate  (cytosol)
   Genes: AOBCEHNH_RS01460

2. CMP deaminase, EC 3.5.4.12
   CMP + H+ + H2O → Ammonium + UMP  (cytosol)

3. CTP synthase  NH3, EC 6.3.4.2
   ATP + Ammonium + UTP → ADP + CTP + 2 H+ + Phosphate  (cytosol)
   Genes: WP_006722312.1

4. 5-Methylcytosine aminohydrolase, EC 3.5.4.1
   H+ + H2O + 5-Methylcytosine ⇌ Ammonium + Thymine  (cytosol)

Subsystem: Nucleotide Metabolism